Organism: Bos taurus
Category: Metabolic

## Reactions and transport
1. NADH + Dihydroxyacetone phosphate + Hydrogen Ion => NAD + Glycerol 3-phosphate; catalysed by Glycerol-3-phosphate dehydrogenase [NAD(+)], cytoplasmic (GPD1)
2. Myristoleoyl-CoA + Glycerol 3-phosphate => Coenzyme A + LPA(14:1(9Z)/0:0); catalysed by Dihydroxyacetone phosphate acyltransferase (GNPAT)
3. Transport: LPA(14:1(9Z)/0:0) [Mitochondrial Outer Membrane] => LPA(14:1(9Z)/0:0) [Endoplasmic Reticulum Membrane]
4. Stearoyl-CoA + LPA(14:1(9Z)/0:0) => Coenzyme A + PA(14:1(9Z)/18:0); catalysed by 1-acyl-sn-glycerol-3-phosphate acyltransferase alpha (AGPAT1)
5. Water + PA(14:1(9Z)/18:0) => DG(14:1(9Z)/18:0/0:0) + Phosphate; catalysed by Lipin 1 (LPIN1)
6. Gondoyl-CoA + DG(14:1(9Z)/18:0/0:0) => Coenzyme A + TG(14:1(9Z)/18:0/20:1(11Z)); catalysed by Diacylglycerol O-acyltransferase 1 (DGAT1)

## Linked pathways
Glycolysis via Dihydroxyacetone phosphate

## Proteins
Glycerol-3-phosphate dehydrogenase [NAD(+)], cytoplasmic (GPD1, Q5EA88); Dihydroxyacetone phosphate acyltransferase (GNPAT, A4IF87); Lipin 1 (LPIN1, E1BPE8); Diacylglycerol O-acyltransferase 1 (DGAT1, Q8MK44); 1-acyl-sn-glycerol-3-phosphate acyltransferase alpha (AGPAT1, Q95JH2)

## Metabolites
Coenzyme A; DG(14:1(9Z)/18:0/0:0); Dihydroxyacetone phosphate; Glycerol 3-phosphate; Gondoyl-CoA; Hydrogen Ion; LPA(14:1(9Z)/0:0); Myristoleoyl-CoA; NAD; NADH; PA(14:1(9Z)/18:0); Phosphate; Stearoyl-CoA; TG(14:1(9Z)/18:0/20:1(11Z)); Water

## Summary
A triglyceride (TG, triacylglycerol, TAG, or triacylglyceride) is an ester derived from glycerol and three fatty acids. Triglycerides are the main constituents of body fat in humans and other animals, as well as vegetable fat. They are also present in the blood to enable the bidirectional transference of adipose fat and blood glucose from the liver, and are a major component of human skin oils (Wikipedia). De novo biosynthesis of triglycerides is also known as the phosphatidic acid pathway, and it is mainly associated with the liver and adipose tissue. All membrane-localized enzymes are coloured dark green in the image. First, dihydroxyacetone phosphate (or glycerone phosphate) from glycolysis is used by the cytosolic enzyme glycerol-3-phosphate dehydrogenase [NAD(+)] to synthesize sn-glycerol 3-phosphate. Second, the mitochondrial outer membrane enzyme glycerol-3-phosphate acyltransferase esterifies an acyl-group to the sn-1 position of sn-glycerol 3-phosphate to form 1-acyl-sn-glycerol 3-phosphate (lysophosphatidic acid or LPA). The next three steps are localized to the endoplasmic reticulum membrane. The enzyme 1-acyl-sn-glycerol-3-phosphate acyltransferase converts LPA into phosphatidic acid (1,2-diacyl-sn-glycerol 3-phosphate) by esterifying an acyl-group to the sn-2 position of the glycerol backbone. Next, magnesium-dependent phosphatidate phosphatase catalyzes the conversion of phosphatidic acid into diacylglycerol. Last, the enzyme diacylglycerol O-acyltransferase synthesizes triacylglycerol from diacylglycerol and a fatty acyl-CoA.

Pathway: De Novo Triacylglycerol Biosynthesis TG(14:1(9Z)/18:0/20:1(11Z)) (SMP0073201, PW074217)